One subsystem of ModelinRefCondition_asn_L_c (bgoli/cbmpy-dev), a genome-scale metabolic model of an organism or community that the file does not name: 10 reactions.
The model file names no subsystems; reactions are grouped by the subsystem or pathway that their identifiers have in BiGG, VMH, KEGG or MetaCyc, so a group may be only a fragment of its pathway.

reaction | equation | compartment | EC | gene rule | PMID
Imidazole acetaldeyde dehydrogenase | NAD+ + H2O + Imidazole-4-acetaldehyde → 2 H+ + NADH + Imidazole-4-acetate | cytosol | 1.2.1.3 | - | -
phosphoribosylpyrophosphate synthetase | ATP + alpha-D-Ribose 5-phosphate ⇌ H+ + AMP + 5-Phospho-alpha-D-ribose 1-diphosphate | cytosol | 2.7.6.1 | - | -
ATP phosphoribosyltransferase | ATP + 5-Phospho-alpha-D-ribose 1-diphosphate → Diphosphate + 1-(5-Phosphoribosyl)-ATP | cytosol | 2.4.2.17 | - | -
phosphoribosyl-ATP pyrophosphatase | H2O + 1-(5-Phosphoribosyl)-ATP → H+ + Diphosphate + 1-(5-Phosphoribosyl)-AMP | cytosol | 3.6.1.31 | - | -
phosphoribosyl-AMP cyclohydrolase | H2O + 1-(5-Phosphoribosyl)-AMP → 1-(5-Phosphoribosyl)-5-[(5-phosphoribosylamino)methylideneamino]imidazole-4-carboxamide | cytosol | 3.5.4.19 | - | -
Imidazole-glycerol-3-phosphate synthase | L-Glutamine + 5-[(5-phospho-1-deoxyribulos-1-ylamino)methylideneamino]-1-(5-phosphoribosyl)imidazole-4-carboxamide → H+ + L-Glutamate + 5-Amino-1-(5-Phospho-D-ribosyl)imidazole-4-carboxamide + D-erythro-1-(Imidazol-4-yl)glycerol 3-phosphate | cytosol | 2.4.2.-, 4.1.3.-, 4.3.2. | - | -
imidazoleglycerol-phosphate dehydratase | D-erythro-1-(Imidazol-4-yl)glycerol 3-phosphate → H2O + 3-(Imidazol-4-yl)-2-oxopropyl phosphate | cytosol | 4.2.1.19 | - | -
histidinol-phosphate transaminase | L-Glutamate + 3-(Imidazol-4-yl)-2-oxopropyl phosphate → 2-Oxoglutarate + L-Histidinol phosphate | cytosol | 2.6.1.9 | - | -
histidinol-phosphatase | H2O + L-Histidinol phosphate → Phosphate + L-Histidinol | cytosol | 3.1.3.15 | - | -
histidinol dehydrogenase | 2 NAD+ + H2O + L-Histidinol → 3 H+ + 2 NADH + L-Histidine | cytosol | 1.1.1.23 | - | -

Subsystem: Histidine metabolism